Transport, extracellular in Homo sapiens (part 4 of 21)
Subsystem of matlab (sysbiolux/ISB705MetabolicNetworkModeling), a genome-scale metabolic model of Homo sapiens. It holds 2652 reactions and 291 genes.

330. Tauroursodeoxycholic acid 3-sulfate ABC bile acid transporter
   H2O [cytosol] + ATP [cytosol] + Tauroursodeoxycholic acid 3-sulfate [cytosol] => H+ [cytosol] + ADP [cytosol] + Orthophosphate [cytosol] + Tauroursodeoxycholic acid 3-sulfate [extracellular space]
   Genes: ABCC3 or ABCC3 or ABCC3 or ABCC4 or ABCC2 or ABCG2
   Evidence: PMID 19131563, 25210150
   Note: Sulfated bile acids are excreted from the liver into systematic blood circulation via MRP3 or MRP4.In the enterocyte, they are released into the lumen by MRP2 or ABCG2

331. taurohyocholic acid ABC bile acid transporter
   H2O [cytosol] + ATP [cytosol] + Taurohyocholic acid; N-(3alpha,6alpha,7alpha-Trihydroxy-5beta-cholan-24-oyl)taurine [cytosol] => H+ [cytosol] + ADP [cytosol] + Orthophosphate [cytosol] + Taurohyocholic acid; N-(3alpha,6alpha,7alpha-Trihydroxy-5beta-cholan-24-oyl)taurine [extracellular space]
   Genes: ABCC3 or ABCB11 or ABCC3 or ABCC3 or ABCC2
   Evidence: PMID 25210150, 26579438
   Note: The bile salt export pump (BSEP; ABCB11) is the major transporter on the canalicular membrane of the hepatocytes.  Bile acids in the ileocyte are exported across the apical membrane by MRP2 and across the basolateral membrane by MRP3. Colonocytes also have the MRP3 transporter. Note that affinity of MRP3 for unglucuronidated BAs is low. AH

332. taurohyocholic acid transport via sodium cotransport
   2 Sodium [extracellular space] + Taurohyocholic acid; N-(3alpha,6alpha,7alpha-Trihydroxy-5beta-cholan-24-oyl)taurine [extracellular space] => 2 Sodium [cytosol] + Taurohyocholic acid; N-(3alpha,6alpha,7alpha-Trihydroxy-5beta-cholan-24-oyl)taurine [cytosol]
   Genes: (SLC10A1) or (SLC10A2)
   Evidence: PMID 25210150, 26579438
   Note: The Na+-taurocholic acid co-transporting polypeptide (NTCP; SLC10A1) is one of the main transporters on the sinusoidal membrane of the hepatocytes. The apical sodium dependent bile acid transporter (ASBT; SLC10A2) is the major transporter on the brush border membrane of  the ileal enterocyte. AH

333. Taurodeoxycholic acid 3-sulfate ABC bile acid transporter
   H2O [cytosol] + ATP [cytosol] + Taurodeoxycholic acid 3-sulfate [cytosol] => H+ [cytosol] + ADP [cytosol] + Orthophosphate [cytosol] + Taurodeoxycholic acid 3-sulfate [extracellular space]
   Genes: ABCC3 or ABCC3 or ABCC3 or ABCC4 or ABCC2 or ABCG2
   Evidence: PMID 19131563, 25210150
   Note: Sulfated bile acids are excreted from the liver into systematic blood circulation via MRP3 or MRP4.In the enterocyte, they are released into the lumen by MRP2 or ABCG2

334. Taurochenodeoxycholic acid 3-sulfate ABC bile acid transporter
   H2O [cytosol] + ATP [cytosol] + Taurochenodeoxycholic acid 3-sulfate [cytosol] => H+ [cytosol] + ADP [cytosol] + Orthophosphate [cytosol] + Taurochenodeoxycholic acid 3-sulfate [extracellular space]
   Genes: ABCC3 or ABCC3 or ABCC3 or ABCC4 or ABCC2 or ABCG2
   Evidence: PMID 19131563, 25210150
   Note: Sulfated bile acids are excreted from the liver into systematic blood circulation via MRP3 or MRP4.In the enterocyte, they are released into the lumen by MRP2 or ABCG2

335. Taurocholic acid 3-sulfate ABC bile acid transporter
   H2O [cytosol] + ATP [cytosol] + Taurocholic acid 3-sulfate [cytosol] => H+ [cytosol] + ADP [cytosol] + Orthophosphate [cytosol] + Taurocholic acid 3-sulfate [extracellular space]
   Genes: ABCC3 or ABCC3 or ABCC3 or ABCC4 or ABCC2 or ABCG2
   Evidence: PMID 19131563, 25210150
   Note: Sulfated bile acids are excreted from the liver into systematic blood circulation via MRP3 or MRP4.In the enterocyte, they are released into the lumen by MRP2 or ABCG2

336. Lithocholic acid 3-sulfate ABC bile acid transporter
   H2O [cytosol] + ATP [cytosol] + Lithocholic acid 3-sulfate [cytosol] => H+ [cytosol] + ADP [cytosol] + Orthophosphate [cytosol] + Lithocholic acid 3-sulfate [extracellular space]
   Genes: ABCC3 or ABCC3 or ABCC3 or ABCC4 or ABCC2 or ABCG2
   Evidence: PMID 19131563, 25210150
   Note: Sulfated bile acids are excreted from the liver into systematic blood circulation via MRP3 or MRP4.In the enterocyte, they are released into the lumen by MRP2 or ABCG2

337. Isocholic acid ABC bile acid transporter
   H2O [cytosol] + ATP [cytosol] + Isochenodeoxycholic acid; 3beta,7alpha,12alpha-Trihydroxy-5beta-cholanic acid [cytosol] => H+ [cytosol] + ADP [cytosol] + Orthophosphate [cytosol] + Isochenodeoxycholic acid; 3beta,7alpha,12alpha-Trihydroxy-5beta-cholanic acid [extracellular space]
   Genes: ABCC3 or ABCB11 or ABCC3 or ABCC3 or ABCC2 or ABCC4
   Evidence: PMID 25210150, 26579438, 23506869
   Note: The bile salt export pump (BSEP; ABCB11) is the major transporter on the canalicular membrane of the hepatocytes.  MRP3 and MRP4 also contribute. Bile acids in the ileocyte are exported across the apical membrane by MRP2 and across the basolateral membrane by MRP3. Colonocytes also have the MRP3 transporter. Note that affinity of MRP3 for unglucuronidated BAs is low. AH

338. Isocholic acid transport via sodium cotransport
   2 Sodium [extracellular space] + Isochenodeoxycholic acid; 3beta,7alpha,12alpha-Trihydroxy-5beta-cholanic acid [extracellular space] => 2 Sodium [cytosol] + Isochenodeoxycholic acid; 3beta,7alpha,12alpha-Trihydroxy-5beta-cholanic acid [cytosol]
   Genes: (SLC10A1) or (SLC10A2)
   Evidence: PMID 25210150, 26579438
   Note: The Na+-taurocholic acid co-transporting polypeptide (NTCP; SLC10A1) is one of the main transporters on the sinusoidal membrane of the hepatocytes. The apical sodium dependent bile acid transporter (ASBT; SLC10A2) is the major transporter on the brush border membrane of  the ileal enterocyte. AH

339. Isochenodeoxycholic acid ABC bile acid transporter
   H2O [cytosol] + ATP [cytosol] + Isochenodeoxycholic acid; 3beta,7alpha-Dihydroxy-5beta-cholanic acid [cytosol] => H+ [cytosol] + ADP [cytosol] + Orthophosphate [cytosol] + Isochenodeoxycholic acid; 3beta,7alpha-Dihydroxy-5beta-cholanic acid [extracellular space]
   Genes: ABCC3 or ABCB11 or ABCC3 or ABCC3 or ABCC2 or ABCC4
   Evidence: PMID 25210150, 26579438, 23506869
   Note: The bile salt export pump (BSEP; ABCB11) is the major transporter on the canalicular membrane of the hepatocytes.  MRP3 and MRP4 also contribute. Bile acids in the ileocyte are exported across the apical membrane by MRP2 and across the basolateral membrane by MRP3. Colonocytes also have the MRP3 transporter. Note that affinity of MRP3 for unglucuronidated BAs is low. AH

340. Isochenodeoxycholic acid transport via sodium cotransport
   2 Sodium [extracellular space] + Isochenodeoxycholic acid; 3beta,7alpha-Dihydroxy-5beta-cholanic acid [extracellular space] => 2 Sodium [cytosol] + Isochenodeoxycholic acid; 3beta,7alpha-Dihydroxy-5beta-cholanic acid [cytosol]
   Genes: (SLC10A1) or (SLC10A2)
   Evidence: PMID 25210150, 26579438
   Note: The Na+-taurocholic acid co-transporting polypeptide (NTCP; SLC10A1) is one of the main transporters on the sinusoidal membrane of the hepatocytes. The apical sodium dependent bile acid transporter (ASBT; SLC10A2) is the major transporter on the brush border membrane of  the ileal enterocyte. AH

341. hyocholic acid ABC bile acid transporter
   H2O [cytosol] + ATP [cytosol] + Hyocholic acid; gamma-Muricholate [cytosol] => H+ [cytosol] + ADP [cytosol] + Orthophosphate [cytosol] + Hyocholic acid; gamma-Muricholate [extracellular space]
   Genes: ABCC3 or ABCB11 or ABCC3 or ABCC3 or ABCC2
   Evidence: PMID 25210150, 26579438
   Note: The bile salt export pump (BSEP; ABCB11) is the major transporter on the canalicular membrane of the hepatocytes.  Bile acids in the ileocyte are exported across the apical membrane by MRP2 and across the basolateral membrane by MRP3. Colonocytes also have the MRP3 transporter. Note that affinity of MRP3 for unglucuronidated BAs is low. AH

342. hyocholic acid transport via sodium cotransport
   2 Sodium [extracellular space] + Hyocholic acid; gamma-Muricholate [extracellular space] => 2 Sodium [cytosol] + Hyocholic acid; gamma-Muricholate [cytosol]
   Genes: (SLC10A1) or (SLC10A2)
   Evidence: PMID 25210150, 26579438
   Note: The Na+-taurocholic acid co-transporting polypeptide (NTCP; SLC10A1) is one of the main transporters on the sinusoidal membrane of the hepatocytes. The apical sodium dependent bile acid transporter (ASBT; SLC10A2) is the major transporter on the brush border membrane of  the ileal enterocyte. AH

343. Bile salt transport (hyocholic acid)
   Hyocholic acid; gamma-Muricholate [cytosol] <=> Hyocholic acid; gamma-Muricholate [endoplasmic reticulum]
   Evidence: PMID 15975683
   Note: Based on r0970 on VMH, which transports similar compound. AH

344. Resistance-Nodulation-Cell Division (Rnd) Tcdb:2.A.60.1.14
   Bicarbonate [cytosol] + Taurolithocholate [extracellular space] + Glutathionyl-Leuc4 [cytosol] => Bicarbonate [extracellular space] + Taurolithocholate [cytosol] + Glutathionyl-Leuc4 [extracellular space]
   Genes: SLCO1A2
   Evidence: PMID 11076394, 11076396, 14579113

345. Resistance-Nodulation-Cell Division (Rnd) Tcdb:2.A.60.1.14
   Bicarbonate [cytosol] + Taurolithocholate [extracellular space] + 1-(S-Glutathionyl)-2,4-Dinitrobenzene [cytosol] => Bicarbonate [extracellular space] + Taurolithocholate [cytosol] + 1-(S-Glutathionyl)-2,4-Dinitrobenzene [extracellular space]
   Genes: SLCO1A2
   Evidence: PMID 11076394, 11076396, 14579113

346. Resistance-Nodulation-Cell Division (Rnd) Tcdb:2.A.60.1.14
   Bicarbonate [cytosol] + Taurolithocholate [extracellular space] + S-Glutathionyl-Ethacrynic-Acid [cytosol] => Bicarbonate [extracellular space] + Taurolithocholate [cytosol] + S-Glutathionyl-Ethacrynic-Acid [extracellular space]
   Genes: SLCO1A2
   Evidence: PMID 11076394, 11076396, 14579113

347. Resistance-Nodulation-Cell Division (Rnd) Tcdb:2.A.60.1.14
   Bicarbonate [cytosol] + Glycolithocholate [extracellular space] + Glutathionyl-Leuc4 [cytosol] => Bicarbonate [extracellular space] + Glycolithocholate [cytosol] + Glutathionyl-Leuc4 [extracellular space]
   Genes: SLCO1A2
   Evidence: PMID 11076394, 11076396, 14579113

348. Resistance-Nodulation-Cell Division (Rnd) Tcdb:2.A.60.1.14
   Bicarbonate [cytosol] + Glycolithocholate [extracellular space] + 1-(S-Glutathionyl)-2,4-Dinitrobenzene [cytosol] => Bicarbonate [extracellular space] + Glycolithocholate [cytosol] + 1-(S-Glutathionyl)-2,4-Dinitrobenzene [extracellular space]
   Genes: SLCO1A2
   Evidence: PMID 11076394, 11076396, 14579113

349. Resistance-Nodulation-Cell Division (Rnd) Tcdb:2.A.60.1.14
   Bicarbonate [cytosol] + Glycolithocholate [extracellular space] + S-Glutathionyl-Ethacrynic-Acid [cytosol] => Bicarbonate [extracellular space] + Glycolithocholate [cytosol] + S-Glutathionyl-Ethacrynic-Acid [extracellular space]
   Genes: SLCO1A2
   Evidence: PMID 11076394, 11076396, 14579113

350. Resistance-Nodulation-Cell Division (Rnd) Tcdb:2.A.60.1.14
   Bicarbonate [cytosol] + 1-(S-Glutathionyl)-2,4-Dinitrobenzene [cytosol] + Ursodeoxycholate [extracellular space] => Bicarbonate [extracellular space] + 1-(S-Glutathionyl)-2,4-Dinitrobenzene [extracellular space] + Ursodeoxycholate [cytosol]
   Genes: SLCO1A2
   Evidence: PMID 11076394, 11076396, 14579113

351. Resistance-Nodulation-Cell Division (Rnd) Tcdb:2.A.60.1.14
   Bicarbonate [cytosol] + S-Glutathionyl-Ethacrynic-Acid [cytosol] + Ursodeoxycholate [extracellular space] => Bicarbonate [extracellular space] + S-Glutathionyl-Ethacrynic-Acid [extracellular space] + Ursodeoxycholate [cytosol]
   Genes: SLCO1A2
   Evidence: PMID 11076394, 11076396, 14579113

352. Resistance-Nodulation-Cell Division (Rnd) Tcdb:2.A.60.1.14
   Bicarbonate [cytosol] + Tauroursodeoxycholate [extracellular space] + Glutathionyl-Leuc4 [cytosol] => Bicarbonate [extracellular space] + Tauroursodeoxycholate [cytosol] + Glutathionyl-Leuc4 [extracellular space]
   Genes: SLCO1A2
   Evidence: PMID 11076394, 11076396, 14579113

353. Resistance-Nodulation-Cell Division (Rnd) Tcdb:2.A.60.1.14
   Bicarbonate [cytosol] + Tauroursodeoxycholate [extracellular space] + 1-(S-Glutathionyl)-2,4-Dinitrobenzene [cytosol] => Bicarbonate [extracellular space] + Tauroursodeoxycholate [cytosol] + 1-(S-Glutathionyl)-2,4-Dinitrobenzene [extracellular space]
   Genes: SLCO1A2
   Evidence: PMID 11076394, 11076396, 14579113

354. Resistance-Nodulation-Cell Division (Rnd) Tcdb:2.A.60.1.14
   Bicarbonate [cytosol] + Tauroursodeoxycholate [extracellular space] + S-Glutathionyl-Ethacrynic-Acid [cytosol] => Bicarbonate [extracellular space] + Tauroursodeoxycholate [cytosol] + S-Glutathionyl-Ethacrynic-Acid [extracellular space]
   Genes: SLCO1A2
   Evidence: PMID 11076394, 11076396, 14579113

355. Resistance-Nodulation-Cell Division (Rnd) Tcdb:2.A.60.1.14
   Bicarbonate [cytosol] + Glycoursodeoxycholate [extracellular space] + Glutathionyl-Leuc4 [cytosol] => Bicarbonate [extracellular space] + Glycoursodeoxycholate [cytosol] + Glutathionyl-Leuc4 [extracellular space]
   Genes: SLCO1A2
   Evidence: PMID 11076394, 11076396, 14579113

356. Resistance-Nodulation-Cell Division (Rnd) Tcdb:2.A.60.1.14
   Bicarbonate [cytosol] + Glycoursodeoxycholate [extracellular space] + 1-(S-Glutathionyl)-2,4-Dinitrobenzene [cytosol] => Bicarbonate [extracellular space] + Glycoursodeoxycholate [cytosol] + 1-(S-Glutathionyl)-2,4-Dinitrobenzene [extracellular space]
   Genes: SLCO1A2
   Evidence: PMID 11076394, 11076396, 14579113

357. Resistance-Nodulation-Cell Division (Rnd) Tcdb:2.A.60.1.14
   Bicarbonate [cytosol] + Glycoursodeoxycholate [extracellular space] + S-Glutathionyl-Ethacrynic-Acid [cytosol] => Bicarbonate [extracellular space] + Glycoursodeoxycholate [cytosol] + S-Glutathionyl-Ethacrynic-Acid [extracellular space]
   Genes: SLCO1A2
   Evidence: PMID 11076394, 11076396, 14579113

358. Resistance-Nodulation-Cell Division (Rnd) Tcdb:2.A.60.1.14
   Bicarbonate [cytosol] + Glutathionyl-Leuc4 [cytosol] + Sulfoglycolithocholate [extracellular space] => Bicarbonate [extracellular space] + Glutathionyl-Leuc4 [extracellular space] + Sulfoglycolithocholate [cytosol]
   Genes: SLCO1A2
   Evidence: PMID 11076394, 11076396, 14579113

359. Resistance-Nodulation-Cell Division (Rnd) Tcdb:2.A.60.1.14
   Bicarbonate [cytosol] + 1-(S-Glutathionyl)-2,4-Dinitrobenzene [cytosol] + Sulfoglycolithocholate [extracellular space] => Bicarbonate [extracellular space] + 1-(S-Glutathionyl)-2,4-Dinitrobenzene [extracellular space] + Sulfoglycolithocholate [cytosol]
   Genes: SLCO1A2
   Evidence: PMID 11076394, 11076396, 14579113

360. Resistance-Nodulation-Cell Division (Rnd) Tcdb:2.A.60.1.14
   Bicarbonate [cytosol] + S-Glutathionyl-Ethacrynic-Acid [cytosol] + Sulfoglycolithocholate [extracellular space] => Bicarbonate [extracellular space] + S-Glutathionyl-Ethacrynic-Acid [extracellular space] + Sulfoglycolithocholate [cytosol]
   Genes: SLCO1A2
   Evidence: PMID 11076394, 11076396, 14579113

361. Resistance-Nodulation-Cell Division (Rnd) Tcdb:2.A.60.1.14
   Bicarbonate [cytosol] + Glutathionyl-Leuc4 [cytosol] + Sulfotaurolithocholate [extracellular space] => Bicarbonate [extracellular space] + Glutathionyl-Leuc4 [extracellular space] + Sulfotaurolithocholate [cytosol]
   Genes: SLCO1A2
   Evidence: PMID 11076394, 11076396, 14579113

362. Resistance-Nodulation-Cell Division (Rnd) Tcdb:2.A.60.1.14
   Bicarbonate [cytosol] + 1-(S-Glutathionyl)-2,4-Dinitrobenzene [cytosol] + Sulfotaurolithocholate [extracellular space] => Bicarbonate [extracellular space] + 1-(S-Glutathionyl)-2,4-Dinitrobenzene [extracellular space] + Sulfotaurolithocholate [cytosol]
   Genes: SLCO1A2
   Evidence: PMID 11076394, 11076396, 14579113

363. Resistance-Nodulation-Cell Division (Rnd) Tcdb:2.A.60.1.14
   Bicarbonate [cytosol] + S-Glutathionyl-Ethacrynic-Acid [cytosol] + Sulfotaurolithocholate [extracellular space] => Bicarbonate [extracellular space] + S-Glutathionyl-Ethacrynic-Acid [extracellular space] + Sulfotaurolithocholate [cytosol]
   Genes: SLCO1A2
   Evidence: PMID 11076394, 11076396, 14579113

364. Resistance-Nodulation-Cell Division (Rnd) Tcdb:2.A.60.1.14
   Bicarbonate [cytosol] + Sulfochenodeoxycholate [extracellular space] + Glutathionyl-Leuc4 [cytosol] => Bicarbonate [extracellular space] + Sulfochenodeoxycholate [cytosol] + Glutathionyl-Leuc4 [extracellular space]
   Genes: SLCO1A2
   Evidence: PMID 11076394, 11076396, 14579113

365. Resistance-Nodulation-Cell Division (Rnd) Tcdb:2.A.60.1.14
   Bicarbonate [cytosol] + Sulfochenodeoxycholate [extracellular space] + 1-(S-Glutathionyl)-2,4-Dinitrobenzene [cytosol] => Bicarbonate [extracellular space] + Sulfochenodeoxycholate [cytosol] + 1-(S-Glutathionyl)-2,4-Dinitrobenzene [extracellular space]
   Genes: SLCO1A2
   Evidence: PMID 11076394, 11076396, 14579113

366. Resistance-Nodulation-Cell Division (Rnd) Tcdb:2.A.60.1.14
   Bicarbonate [cytosol] + Sulfochenodeoxycholate [extracellular space] + S-Glutathionyl-Ethacrynic-Acid [cytosol] => Bicarbonate [extracellular space] + Sulfochenodeoxycholate [cytosol] + S-Glutathionyl-Ethacrynic-Acid [extracellular space]
   Genes: SLCO1A2
   Evidence: PMID 11076394, 11076396, 14579113

367. Resistance-Nodulation-Cell Division (Rnd) Tcdb:2.A.60.1.14
   Bicarbonate [cytosol] + Bilirubin [extracellular space] + Glutathionyl-Leuc4 [cytosol] => Bicarbonate [extracellular space] + Bilirubin [cytosol] + Glutathionyl-Leuc4 [extracellular space]
   Genes: SLCO1A2
   Evidence: PMID 11076396, 14579113

368. Resistance-Nodulation-Cell Division (Rnd) Tcdb:2.A.60.1.14
   Bicarbonate [cytosol] + Bilirubin [extracellular space] + 1-(S-Glutathionyl)-2,4-Dinitrobenzene [cytosol] => Bicarbonate [extracellular space] + Bilirubin [cytosol] + 1-(S-Glutathionyl)-2,4-Dinitrobenzene [extracellular space]
   Genes: SLCO1A2
   Evidence: PMID 11076396, 14579113

369. Resistance-Nodulation-Cell Division (Rnd) Tcdb:2.A.60.1.14
   Bicarbonate [cytosol] + Bilirubin [extracellular space] + S-Glutathionyl-Ethacrynic-Acid [cytosol] => Bicarbonate [extracellular space] + Bilirubin [cytosol] + S-Glutathionyl-Ethacrynic-Acid [extracellular space]
   Genes: SLCO1A2
   Evidence: PMID 11076396, 14579113

370. Resistance-Nodulation-Cell Division (Rnd) Tcdb:2.A.60.1.14
   Bicarbonate [cytosol] + L-Thyroxine [extracellular space] + Glutathionyl-Leuc4 [cytosol] => Bicarbonate [extracellular space] + L-Thyroxine [cytosol] + Glutathionyl-Leuc4 [extracellular space]
   Genes: SLCO1A2
   Evidence: PMID 11076396, 14579113

371. T4 Transport via Facilitated Diffusion
   L-Thyroxine [extracellular space] <=> L-Thyroxine [cytosol]
   Genes: SLC16A2
   Evidence: PMID 12871948, 7981683

372. Resistance-Nodulation-Cell Division (Rnd) Tcdb:2.A.60.1.14
   Bicarbonate [cytosol] + L-Thyroxine [extracellular space] + 1-(S-Glutathionyl)-2,4-Dinitrobenzene [cytosol] => Bicarbonate [extracellular space] + L-Thyroxine [cytosol] + 1-(S-Glutathionyl)-2,4-Dinitrobenzene [extracellular space]
   Genes: SLCO1A2
   Evidence: PMID 11076396, 14579113

373. Resistance-Nodulation-Cell Division (Rnd) Tcdb:2.A.60.1.14
   Bicarbonate [cytosol] + L-Thyroxine [extracellular space] + S-Glutathionyl-Ethacrynic-Acid [cytosol] => Bicarbonate [extracellular space] + L-Thyroxine [cytosol] + S-Glutathionyl-Ethacrynic-Acid [extracellular space]
   Genes: SLCO1A2
   Evidence: PMID 11076396, 14579113

374. Resistance-Nodulation-Cell Division (Rnd) Tcdb:2.A.60.1.14
   Bicarbonate [cytosol] + 3,3,5-Triiodo-L-Thyronine [extracellular space] + Glutathionyl-Leuc4 [cytosol] => Bicarbonate [extracellular space] + 3,3,5-Triiodo-L-Thyronine [cytosol] + Glutathionyl-Leuc4 [extracellular space]
   Genes: SLCO1A2
   Evidence: PMID 11076396, 14579113

375. T3 Transport via Facilitated Diffusion
   3,3,5-Triiodo-L-Thyronine [extracellular space] <=> 3,3,5-Triiodo-L-Thyronine [cytosol]
   Genes: SLC16A2
   Evidence: PMID 12871948, 7981683

376. Resistance-Nodulation-Cell Division (Rnd) Tcdb:2.A.60.1.14
   Bicarbonate [cytosol] + 3,3,5-Triiodo-L-Thyronine [extracellular space] + 1-(S-Glutathionyl)-2,4-Dinitrobenzene [cytosol] => Bicarbonate [extracellular space] + 3,3,5-Triiodo-L-Thyronine [cytosol] + 1-(S-Glutathionyl)-2,4-Dinitrobenzene [extracellular space]
   Genes: SLCO1A2
   Evidence: PMID 11076396, 14579113

377. Resistance-Nodulation-Cell Division (Rnd) Tcdb:2.A.60.1.14
   Bicarbonate [cytosol] + 3,3,5-Triiodo-L-Thyronine [extracellular space] + S-Glutathionyl-Ethacrynic-Acid [cytosol] => Bicarbonate [extracellular space] + 3,3,5-Triiodo-L-Thyronine [cytosol] + S-Glutathionyl-Ethacrynic-Acid [extracellular space]
   Genes: SLCO1A2
   Evidence: PMID 11076396, 14579113

378. Resistance-Nodulation-Cell Division (Rnd) Tcdb:2.A.60.1.14
   Bicarbonate [cytosol] + Glutathionyl-Leuc4 [cytosol] + 3,3',5'-Triiodothyronine [extracellular space] => Bicarbonate [extracellular space] + Glutathionyl-Leuc4 [extracellular space] + 3,3',5'-Triiodothyronine [cytosol]
   Genes: SLCO1A2
   Evidence: PMID 11076396, 14579113

379. Resistance-Nodulation-Cell Division (Rnd) Tcdb:2.A.60.1.14
   Bicarbonate [cytosol] + 1-(S-Glutathionyl)-2,4-Dinitrobenzene [cytosol] + 3,3',5'-Triiodothyronine [extracellular space] => Bicarbonate [extracellular space] + 1-(S-Glutathionyl)-2,4-Dinitrobenzene [extracellular space] + 3,3',5'-Triiodothyronine [cytosol]
   Genes: SLCO1A2
   Evidence: PMID 11076396, 14579113

380. Resistance-Nodulation-Cell Division (Rnd) Tcdb:2.A.60.1.14
   Bicarbonate [cytosol] + S-Glutathionyl-Ethacrynic-Acid [cytosol] + 3,3',5'-Triiodothyronine [extracellular space] => Bicarbonate [extracellular space] + S-Glutathionyl-Ethacrynic-Acid [extracellular space] + 3,3',5'-Triiodothyronine [cytosol]
   Genes: SLCO1A2
   Evidence: PMID 11076396, 14579113

381. Resistance-Nodulation-Cell Division (Rnd) Tcdb:2.A.60.1.14
   Bicarbonate [cytosol] + Prostaglandin E2 [extracellular space] + Glutathionyl-Leuc4 [cytosol] => Bicarbonate [extracellular space] + Prostaglandin E2 [cytosol] + Glutathionyl-Leuc4 [extracellular space]
   Genes: SLCO1A2
   Evidence: PMID 11076396, 14579113

382. Prostaglandin Uniport
   Prostaglandin E2 [extracellular space] <=> Prostaglandin E2 [cytosol]
   Genes: SLC22A2 or SLC22A2 or SLC22A1
   Evidence: PMID 12827517, 12883891, 9187257
   Note: electrogenic, Na indepdendent & rev NJ

383. Prostaglandine E2 Transport (ATP-Dependent)
   H2O [cytosol] + ATP [cytosol] + Prostaglandin E2 [cytosol] => H+ [cytosol] + ADP [cytosol] + Orthophosphate [cytosol] + Prostaglandin E2 [extracellular space]
   Genes: ABCC4
   Evidence: PMID 11447229, 12637526, 12835412

384. Resistance-Nodulation-Cell Division (Rnd) Tcdb:2.A.60.1.14
   Bicarbonate [cytosol] + Prostaglandin E2 [extracellular space] + 1-(S-Glutathionyl)-2,4-Dinitrobenzene [cytosol] => Bicarbonate [extracellular space] + Prostaglandin E2 [cytosol] + 1-(S-Glutathionyl)-2,4-Dinitrobenzene [extracellular space]
   Genes: SLCO1A2
   Evidence: PMID 11076396, 14579113

385. Resistance-Nodulation-Cell Division (Rnd) Tcdb:2.A.60.1.14
   Bicarbonate [cytosol] + Prostaglandin E2 [extracellular space] + S-Glutathionyl-Ethacrynic-Acid [cytosol] => Bicarbonate [extracellular space] + Prostaglandin E2 [cytosol] + S-Glutathionyl-Ethacrynic-Acid [extracellular space]
   Genes: SLCO1A2
   Evidence: PMID 11076396, 14579113

386. Resistance-Nodulation-Cell Division (Rnd) Tcdb:2.A.60.1.5
   Bicarbonate [cytosol] + Arachidonate [extracellular space] + S-Glutathionyl-Ethacrynic-Acid [cytosol] => Bicarbonate [extracellular space] + Arachidonate [cytosol] + S-Glutathionyl-Ethacrynic-Acid [extracellular space]
   Genes: SLCO1B1
   Evidence: PMID 11076396, 14579113

387. Resistance-Nodulation-Cell Division (Rnd) Tcdb:2.A.60.1.5
   Bicarbonate [cytosol] + Leukotriene C4 [extracellular space] + Glutathionyl-Leuc4 [cytosol] => Bicarbonate [extracellular space] + Leukotriene C4 [cytosol] + Glutathionyl-Leuc4 [extracellular space]
   Genes: SLCO1B1
   Evidence: PMID 11076396, 14579113

388. Organic Anion Transporter 5 Utilized Transport
   Leukotriene C4 [extracellular space] <=> Leukotriene C4 [cytosol]
   Genes: SLC22A10
   Evidence: PMID 11023036, 12739169, 12856180, 12883891, 1554704, 18021224, 4553030, 793184, 8725559, 8781017

389. Resistance-Nodulation-Cell Division (Rnd) Tcdb:2.A.60.1.5
   Bicarbonate [cytosol] + Leukotriene C4 [extracellular space] + 1-(S-Glutathionyl)-2,4-Dinitrobenzene [cytosol] => Bicarbonate [extracellular space] + Leukotriene C4 [cytosol] + 1-(S-Glutathionyl)-2,4-Dinitrobenzene [extracellular space]
   Genes: SLCO1B1
   Evidence: PMID 11076396, 14579113

390. Resistance-Nodulation-Cell Division (Rnd) Tcdb:2.A.60.1.5
   Bicarbonate [cytosol] + Leukotriene C4 [extracellular space] + S-Glutathionyl-Ethacrynic-Acid [cytosol] => Bicarbonate [extracellular space] + Leukotriene C4 [cytosol] + S-Glutathionyl-Ethacrynic-Acid [extracellular space]
   Genes: SLCO1B1
   Evidence: PMID 11076396, 14579113

391. Resistance-Nodulation-Cell Division (Rnd) Tcdb:2.A.60.1.5
   Bicarbonate [cytosol] + Estrone 3-Sulfate [extracellular space] + 1-(S-Glutathionyl)-2,4-Dinitrobenzene [cytosol] => Bicarbonate [extracellular space] + Estrone 3-Sulfate [cytosol] + 1-(S-Glutathionyl)-2,4-Dinitrobenzene [extracellular space]
   Genes: SLCO1B1
   Evidence: PMID 11076396, 14579113

392. Resistance-Nodulation-Cell Division (Rnd) Tcdb:2.A.60.1.5
   Bicarbonate [cytosol] + Estrone 3-Sulfate [extracellular space] + S-Glutathionyl-Ethacrynic-Acid [cytosol] => Bicarbonate [extracellular space] + Estrone 3-Sulfate [cytosol] + S-Glutathionyl-Ethacrynic-Acid [extracellular space]
   Genes: SLCO1B1
   Evidence: PMID 11076396, 14579113

393. Resistance-Nodulation-Cell Division (Rnd) Tcdb:2.A.60.1.5
   Bicarbonate [cytosol] + 3Beta-Hydroxyandrost-5-En-17-One 3-Sulfate [extracellular space] + 1-(S-Glutathionyl)-2,4-Dinitrobenzene [cytosol] => Bicarbonate [extracellular space] + 3Beta-Hydroxyandrost-5-En-17-One 3-Sulfate [cytosol] + 1-(S-Glutathionyl)-2,4-Dinitrobenzene [extracellular space]
   Genes: SLCO1B1
   Evidence: PMID 11076396, 14579113

394. Resistance-Nodulation-Cell Division (Rnd) Tcdb:2.A.60.1.5
   Bicarbonate [cytosol] + 3Beta-Hydroxyandrost-5-En-17-One 3-Sulfate [extracellular space] + S-Glutathionyl-Ethacrynic-Acid [cytosol] => Bicarbonate [extracellular space] + 3Beta-Hydroxyandrost-5-En-17-One 3-Sulfate [cytosol] + S-Glutathionyl-Ethacrynic-Acid [extracellular space]
   Genes: SLCO1B1
   Evidence: PMID 11076396, 14579113

395. Resistance-Nodulation-Cell Division (Rnd) Tcdb:2.A.60.1.5
   Bicarbonate [cytosol] + Bis(Beta-Glucosyluronate)Bilirubin [extracellular space] + Glutathionyl-Leuc4 [cytosol] => Bicarbonate [extracellular space] + Bis(Beta-Glucosyluronate)Bilirubin [cytosol] + Glutathionyl-Leuc4 [extracellular space]
   Genes: SLCO1B1
   Evidence: PMID 11076396, 14579113

396. Resistance-Nodulation-Cell Division (Rnd) Tcdb:2.A.60.1.5
   Bicarbonate [cytosol] + Bis(Beta-Glucosyluronate)Bilirubin [extracellular space] + 1-(S-Glutathionyl)-2,4-Dinitrobenzene [cytosol] => Bicarbonate [extracellular space] + Bis(Beta-Glucosyluronate)Bilirubin [cytosol] + 1-(S-Glutathionyl)-2,4-Dinitrobenzene [extracellular space]
   Genes: SLCO1B1
   Evidence: PMID 11076396, 14579113

397. Resistance-Nodulation-Cell Division (Rnd) Tcdb:2.A.60.1.5
   Bicarbonate [cytosol] + Bis(Beta-Glucosyluronate)Bilirubin [extracellular space] + S-Glutathionyl-Ethacrynic-Acid [cytosol] => Bicarbonate [extracellular space] + Bis(Beta-Glucosyluronate)Bilirubin [cytosol] + S-Glutathionyl-Ethacrynic-Acid [extracellular space]
   Genes: SLCO1B1
   Evidence: PMID 11076396, 14579113

398. Bile Acid Intracellular Transport
   Taurochenodeoxycholate [extracellular space] <=> Taurochenodeoxycholate [cytosol]
   Note: unknown mechanism, however bile acids need to be secreted out of the cell NJ

399. ATP-Binding Cassette (ABC) Tcdb:3.A.1.201.2
   H2O [cytosol] + ATP [cytosol] + Taurochenodeoxycholate [cytosol] => H+ [cytosol] + ADP [cytosol] + Orthophosphate [cytosol] + Taurochenodeoxycholate [extracellular space]
   Genes: ABCB11
   Evidence: PMID 15297262, 17416343

400. Glycoside-Pentoside-Hexuronide (Gph):Cation Symporter Tcdb:2.A.28.1.1
   2 Sodium [extracellular space] + Taurochenodeoxycholate [extracellular space] => 2 Sodium [cytosol] + Taurochenodeoxycholate [cytosol]
   Genes: SLC10A1
   Evidence: PMID 11076396, 11819755, 17404808, 6384004

401. Transport of 5-Hydroxyindoleacetate
   Sulfate [cytosol] + 5-Hydroxyindoleacetate [extracellular space] <=> 5-Hydroxyindoleacetate [cytosol] + Sulfate [extracellular space]
   Genes: SLC4A1

402. Transport of Quinolinic Acid
   Sulfate [cytosol] + Quinolinic Acid [extracellular space] <=> Quinolinic Acid [cytosol] + Sulfate [extracellular space]
   Genes: SLC22A6

403. Transport of Methylmalonate, Antiport with Sulphate
   Sulfate [extracellular space] + Methylmalonate [cytosol] <=> Sulfate [cytosol] + Methylmalonate [extracellular space]
   Evidence: PMID 18213522
   Note: In agreement with these observations, brain mitochondrial swelling experiments indicate that MMA is an important inhibitor of succinate transport by the dicarboxylate carrier.

404. Transport of Methylmalonate, Antiport with Sulphite
   Methylmalonate [cytosol] + Sulfite [extracellular space] <=> Sulfite [cytosol] + Methylmalonate [extracellular space]
   Evidence: PMID 18213522
   Note: In agreement with these observations, brain mitochondrial swelling experiments indicate that MMA is an important inhibitor of succinate transport by the dicarboxylate carrier.

405. Transport of Methylmalonate, Antiport with Thio-Sulphate
   Thiosulfate [extracellular space] + Methylmalonate [cytosol] <=> Thiosulfate [cytosol] + Methylmalonate [extracellular space]
   Evidence: PMID 18213522
   Note: In agreement with these observations, brain mitochondrial swelling experiments indicate that MMA is an important inhibitor of succinate transport by the dicarboxylate carrier.

406. Transport of Methylmalonate, Antiport with Phsophate
   Orthophosphate [extracellular space] + Methylmalonate [cytosol] <=> Orthophosphate [cytosol] + Methylmalonate [extracellular space]
   Evidence: PMID 18213522
   Note: In agreement with these observations, brain mitochondrial swelling experiments indicate that MMA is an important inhibitor of succinate transport by the dicarboxylate carrier.

407. Thiosulfate Transport via Sodium Symport
   3 Sodium [extracellular space] + Thiosulfate [extracellular space] <=> 3 Sodium [cytosol] + Thiosulfate [cytosol]
   Genes: SLC13A1
   Evidence: PMID 10811962, 11161786

408. HMR 3951
   Sodium [cytosol] + Sulfite [cytosol] <=> Sodium [extracellular space] + Sulfite [extracellular space]

409. HMR_7700
   3 Sodium [extracellular space] + Sulfate [extracellular space] => 3 Sodium [cytosol] + Sulfate [cytosol]
   Genes: SLC13A1

410. HMR_9590
   2 H+ [extracellular space] + Sulfate [extracellular space] => 2 H+ [cytosol] + Sulfate [cytosol]
   Genes: SLC26A1 or SLC26A2

411. Ursodeoxycholic acid transport via sodium cotransport
   2 Sodium [extracellular space] + Ursodeoxycholate [extracellular space] => 2 Sodium [cytosol] + Ursodeoxycholate [cytosol]
   Genes: (SLC10A1) or (SLC10A2)
   Evidence: PMID 25210150, 26579438
   Note: The Na+-taurocholic acid co-transporting polypeptide (NTCP; SLC10A1) is one of the main transporters on the sinusoidal membrane of the hepatocytes. The apical sodium dependent bile acid transporter (ASBT; SLC10A2) is the major transporter on the brush border membrane of  the ileal enterocyte. AH

412. Organic Anion Transporter 5 Utilized Transport
   Prostaglandin I2 [extracellular space] <=> Prostaglandin I2 [cytosol]
   Genes: SLC22A10
   Evidence: PMID 11023036, 12739169, 12856180, 12883891, 1554704, 18021224, 4553030, 793184, 8725559, 8781017

413. Formation of Prostaglandin I2
   Prostaglandin I2 <=> 15-Keto-Prostaglandin F2A  (cytosol)
   Evidence: PMID 21962087
   Note: smiley solution for gap filling. Removed water from reactant side for mass balance.

414. Transport of 15-Keto-Prostaglandin F2A, Lactate Antiport
   (S)-Lactate [extracellular space] + 15-Keto-Prostaglandin F2A [cytosol] <=> (S)-Lactate [cytosol] + 15-Keto-Prostaglandin F2A [extracellular space]
   Evidence: PMID 11997326

415. Major Facilitator (Mfs) Tcdb:2.A.1.13.1
   (S)-Lactate [cytosol] + Pyruvate [extracellular space] <=> Pyruvate [cytosol] + (S)-Lactate [extracellular space]
   Genes: SLC16A1
   Evidence: PMID 12739169

416. Major Facilitator (Mfs) Tcdb:2.A.1.13.1
   2-Oxoglutarate [extracellular space] + (S)-Lactate [cytosol] <=> 2-Oxoglutarate [cytosol] + (S)-Lactate [extracellular space]
   Genes: SLC16A1
   Evidence: PMID 12739169

417. Major Facilitator (Mfs) Tcdb:2.A.1.13.1
   2-Oxoglutarate [extracellular space] + Butyrate [cytosol] <=> 2-Oxoglutarate [cytosol] + Butyrate [extracellular space]
   Genes: SLC16A1
   Evidence: PMID 12739169

418. Major Facilitator (Mfs) Tcdb:2.A.1.13.1
   2-Oxoglutarate [extracellular space] + All-Trans-Retinoate [cytosol] <=> 2-Oxoglutarate [cytosol] + All-Trans-Retinoate [extracellular space]
   Genes: SLC16A1
   Evidence: PMID 12739169

419. Transport of Kynurenic Acid
   2-Oxoglutarate [cytosol] + Kynurenic Acid [extracellular space] <=> 2-Oxoglutarate [extracellular space] + Kynurenic Acid [cytosol]
   Genes: SLC22A6 or SLC22A8

420. Transport of 2-Oxoadipate by Alpha-Ketoglutarate Antiport
   2-Oxoadipate [cytosol] + 2-Oxoglutarate [extracellular space] <=> 2-Oxoglutarate [cytosol] + 2-Oxoadipate [extracellular space]
   Note: similar transport mechanism for mitochondrial transport of 2-oxoadipate, EntrezGene ID: 89874

421. Transport of Homovanillate by Oat3
   Homovanillate [cytosol] + 2-Oxoglutarate [extracellular space] <=> 2-Oxoglutarate [cytosol] + Homovanillate [extracellular space]
   Genes: SLC22A8
   Evidence: PMID 11967025, 12679720, 21865262

422. Transport of 3-Hydroxy-Glutarate, Extracellular, Antiport
   2-Oxoglutarate [extracellular space] + 3-Hydroxy-Glutarate [cytosol] <=> 2-Oxoglutarate [cytosol] + 3-Hydroxy-Glutarate [extracellular space]
   Genes: SLC22A8
   Note: Last but not least, to increase the efflux of Glutaric acid (GA) and 3-hydroxyglutaric acids (3-OH-GA) from the CNS compartment trans-stimulation of specific transporters, such as OAT3 (Ohtsuki et al. 2002

423. Transport of 2-Hydroxy-Glutarate, Extracellular, Antiport
   2-Oxoglutarate [extracellular space] + 2-Hydroxy-Glutarate [cytosol] <=> 2-Oxoglutarate [cytosol] + 2-Hydroxy-Glutarate [extracellular space]
   Genes: SLC22A8
   Note: Last but not least, to increase the efflux of Glutaric acid (GA) and 3-hydroxyglutaric acids (3-OH-GA) from the CNS compartment trans-stimulation of specific transporters, such as OAT3 (Ohtsuki et al. 2002

424. Transport of Glutarate, Extracellular, Antiport
   2-Oxoglutarate [extracellular space] + Glutarate [cytosol] <=> 2-Oxoglutarate [cytosol] + Glutarate [extracellular space]
   Genes: SLC22A8
   Note: Last but not least, to increase the efflux of Glutaric acid (GA) and 3-hydroxyglutaric acids (3-OH-GA) from the CNS compartment trans-stimulation of specific transporters, such as OAT3 (Ohtsuki et al. 2002

425. Transport by Oat1/Oat3 into Extracellular Space
   2-Oxoglutarate [cytosol] + 5-Hydroxytryptophol [extracellular space] <=> 2-Oxoglutarate [extracellular space] + 5-Hydroxytryptophol [cytosol]
   Genes: SLC22A6 or SLC22A8
   Evidence: PMID 14737013
   Note: Neurotransmitter metabolites, namely, 5-methoxyindole-3-acetic acid (5-MI-3-AA), homovanillic acid (HVA), vanilmandelic acid (VMA), 3,4-dihydroxyphenylacetic acid (DOPAC), 5-hydroxyindole-3-acetic acid (5-HI-3-AA), N-acetyl-5-hydroxytryptamine (NA-5-HTT), melatonin, 5-methoxytryptamine (5-MTT), 3,4-dihidroxymandelic acid (DHMA), 5-hydroxytryptophol, and 5-methoxytryptophol (5-MTP), but not methanephrine (MN), normethanephrine (NMN), and 3-methyltyramine (3-MT), at 2 mM, inhibited para-aminohippuric acid uptake mediated by hOAT1. On the other hand, melatonin, 5-MI-3-AA, NA-5-HTT, 5-MTT, 5-MTP, 

426. HMR 9623
   2-Oxoglutarate [cytosol] + 3Beta-Hydroxyandrost-5-En-17-One 3-Sulfate [extracellular space] => 2-Oxoglutarate [extracellular space] + 3Beta-Hydroxyandrost-5-En-17-One 3-Sulfate [cytosol]
   Genes: SLC22A7 or SLC22A11

427. HMR 9624
   2-Oxoglutarate [cytosol] + Estrone 3-Sulfate [extracellular space] => 2-Oxoglutarate [extracellular space] + Estrone 3-Sulfate [cytosol]
   Genes: SLC22A7 or SLC22A11

428. Transport of Kynurenic Acid
   Kynurenic Acid [extracellular space] <=> Kynurenic Acid [cytosol]

429. Major Facilitator (Mfs) Tcdb:2.A.1.13.1
   Formate [extracellular space] + All-Trans-Retinoate [cytosol] <=> Formate [cytosol] + All-Trans-Retinoate [extracellular space]
   Genes: SLC16A1
   Evidence: PMID 12739169

430. Major Facilitator (Mfs) Tcdb:2.A.1.13.1
   Formate [extracellular space] + (S)-Lactate [cytosol] <=> Formate [cytosol] + (S)-Lactate [extracellular space]
   Genes: SLC16A1
   Evidence: PMID 12739169